A KEGG organism pathway
Organism: Treponema pallidum subsp. pertenue SamoaD (Prokaryotes > Bacteria > Spirochaetota > Treponema)
Projected from a reference pathway through KEGG orthologs, so not all of it need apply to this organism.

[Reactions]
* Nicotinate D-ribonucleotide <=> Deamino-NAD+. ATP + Nicotinate D-ribonucleotide <=> Diphosphate + Deamino-NAD+ (R03005, EC 2.7.7.18). Catalysed by nicotinate-nucleotide adenylyltransferase: nadD (TPESAMD_0741).
* Deamino-NAD+ => NAD+. ATP + Deamino-NAD+ + L-Glutamine + H2O <=> AMP + Diphosphate + NAD+ + L-Glutamate (R00257, EC 6.3.5.1). Catalysed by NAD+ synthase (glutamine-hydrolysing): nadE (TPESAMD_0780).
* Nicotinate D-ribonucleotide <=> Nicotinate. Nicotinate D-ribonucleotide + Diphosphate + ADP + Orthophosphate <=> Nicotinate + 5-Phospho-alpha-D-ribose 1-diphosphate + ATP + H2O + H+ (R01724, EC 6.3.4.21). Catalysed by nicotinate phosphoribosyltransferase: pncB (TPESAMD_0628).
* Nicotinate D-ribonucleotide => Nicotinate D-ribonucleoside. Nicotinate D-ribonucleotide + H2O <=> Nicotinate D-ribonucleoside + Orthophosphate (R03346, EC 3.1.3.5). Catalysed by 5'/3'-nucleotidase: surE (TPESAMD_0419); 5'-nucleotidase / UDP-sugar diphosphatase: ushA (TPESAMD_0104).
* Nicotinate D-ribonucleoside <=> Nicotinate. Nicotinate D-ribonucleoside + Orthophosphate <=> Nicotinate + alpha-D-Ribose 1-phosphate + H+ (R02295, EC 2.4.2.1). Catalysed by purine-nucleoside phosphorylase: deoD (TPESAMD_0734).
* Nicotinamide D-ribonucleotide <=> NAD+. ATP + Nicotinamide D-ribonucleotide <=> Diphosphate + NAD+ (R00137, EC 2.7.7.18). Catalysed by nicotinate-nucleotide adenylyltransferase: nadD.
* NAD+ => NADP+. ATP + NAD+ <=> ADP + NADP+ (R00104, EC 2.7.1.23). Catalysed by NAD+ kinase: ppnK (TPESAMD_0441).
* Nicotinamide D-ribonucleotide => Nicotinamide-beta-riboside. Nicotinamide D-ribonucleotide + H2O <=> Nicotinamide-beta-riboside + Orthophosphate (R02323, EC 3.1.3.5). Catalysed by 5'/3'-nucleotidase: surE; 5'-nucleotidase / UDP-sugar diphosphatase: ushA.
* Nicotinamide-beta-riboside <=> Nicotinamide. Nicotinamide-beta-riboside + Orthophosphate <=> Nicotinamide + alpha-D-Ribose 1-phosphate (R02294, EC 2.4.2.1). Catalysed by purine-nucleoside phosphorylase: deoD.

Name of this pathway: Nicotinate and nicotinamide metabolism - Treponema pallidum subsp. pertenue SamoaD
KEGG pathway tpm00760
Class: Metabolism > Metabolism of cofactors and vitamins
